dimethyl sulfide biosynthesis from methionine in Phycisphaera mikurensis
Subsystem of Phycisphaera-mikurensis (paromita98/RECONSTRUCTION-OF-GENOME-SCALE-METABOLIC-MODEL), a genome-scale metabolic model of Phycisphaera mikurensis. It holds 4 reactions and 1 gene.

1. L-methionine methanethiol-lyase (deaminating;2-oxobutanoate-forming) (rxn00456_c0), EC 4.4.1.11
   H2O + L-Methionine => NH3 + MTTL + 2-Oxobutyrate  (cytosol)
   Genes: NC_017080_1_2502710_2501427

2. Selenomethionine methanethiol-lyase (deaminating) (rxn03263_c0), EC 4.4.1.11
   H2O + Selenomethionine <=> NH3 + 2-Oxobutyrate + Methaneselenol  (cytosol)
   Genes: NC_017080_1_2502710_2501427

3. L-methionine methanethiol-lyase (rxn14359_c0), EC 4.4.1.11
   L-Methionine <=> MTTL + 2-Aminobut-2-enoate  (cytosol)
   Genes: NC_017080_1_2502710_2501427

4. 2-Aminobut-2-enoate aminohydrolase (spontaneous) (rxn14167_c0), EC 4.4.1.2
   H2O + 2-Aminobut-2-enoate => NH3 + 2-Oxobutyrate  (cytosol)
   Genes: NC_017080_1_2502710_2501427